A KEGG organism pathway
Organism: Rickettsia canadensis McKiel (Prokaryotes > Bacteria > Alphaproteobacteria > Rickettsia)
Derived from the reference map by orthology, which does not show that the pathway is active here.

[Reaction sequence 1]
1) Pyruvate + Thiamin diphosphate => 2-(alpha-Hydroxyethyl)thiamine diphosphate. Pyruvate + Thiamin diphosphate <=> 2-(alpha-Hydroxyethyl)thiamine diphosphate + CO2 (R00014, EC 1.2.4.1). Catalysed by pyruvate dehydrogenase E1 component subunit alpha: lpxC (A1E_01500); pyruvate dehydrogenase E1 component subunit beta: A1E_01505.
2) 2-(alpha-Hydroxyethyl)thiamine diphosphate + Enzyme N6-(lipoyl)lysine <=> [Dihydrolipoyllysine-residue acetyltransferase] S-acetyldihydrolipoyllysine + Thiamin diphosphate (R03270, EC 1.2.4.1). Catalysed by pyruvate dehydrogenase E1 component subunit alpha: lpxC; pyruvate dehydrogenase E1 component subunit beta: A1E_01505.
3) [Dihydrolipoyllysine-residue acetyltransferase] S-acetyldihydrolipoyllysine <=> Acetyl-CoA + Enzyme N6-(dihydrolipoyl)lysine. Acetyl-CoA + Enzyme N6-(dihydrolipoyl)lysine <=> CoA + [Dihydrolipoyllysine-residue acetyltransferase] S-acetyldihydrolipoyllysine (R02569, EC 2.3.1.12). Catalysed by pyruvate dehydrogenase E2 component (dihydrolipoyllysine-residue acetyltransferase): A1E_02755.
Alternative to steps 1-3: Pyruvate => Acetyl-CoA. Pyruvate + CoA + NAD+ <=> Acetyl-CoA + CO2 + NADH + H+ (R00209, EC 1.2.1.104). Catalysed by pyruvate dehydrogenase E1 component subunit alpha: lpxC; pyruvate dehydrogenase E1 component subunit beta: A1E_01505; dihydrolipoyl dehydrogenase: A1E_02490, A1E_05125; pyruvate dehydrogenase E2 component (dihydrolipoyllysine-residue acetyltransferase): A1E_02755.
4) Enzyme N6-(dihydrolipoyl)lysine <=> Enzyme N6-(lipoyl)lysine. Enzyme N6-(dihydrolipoyl)lysine + NAD+ <=> Enzyme N6-(lipoyl)lysine + NADH + H+ (R07618, EC 1.8.1.4). Catalysed by dihydrolipoyl dehydrogenase: A1E_02490, A1E_05125.

[Further reactions]
Pyruvate <=> Phosphoenolpyruvate. ATP + Pyruvate + Orthophosphate <=> AMP + Phosphoenolpyruvate + Diphosphate (R00206, EC 2.7.9.1). Catalysed by pyruvate, orthophosphate dikinase: A1E_02845.

The pathway described above: Glycolysis / Gluconeogenesis - Rickettsia canadensis McKiel
KEGG pathway rcm00010
Class: Metabolism > Carbohydrate metabolism

[Modules complete in this genome]
Pyruvate oxidation, pyruvate => acetyl-CoA (M00307)
